One subsystem of KBase model GCF_001005905.1, a genome-scale metabolic model of Salinicoccus halodurans: 4 reactions and 4 genes.
The model file names no subsystems; reactions are grouped by the subsystem or pathway that their identifiers have in BiGG, VMH, KEGG or MetaCyc, so a group may be only a fragment of its pathway.

1. Acetyl-CoA:maltose O-acetyltransferase, EC 2.3.1.79
   Acetyl-CoA + Maltose → CoA + Acetyl-maltose  (cytosol)
   Genes: AAT16_RS13140

2. D-Mannitol-1-phosphate:NAD+ 5-oxidoreductase, EC 1.1.1.17
   NAD + D-mannitol-1-phosphate ⇌ NADH + H+ + D-fructose-6-phosphate  (cytosol)
   Genes: AAT16_RS12005

3. Arbutin 6-phosphate glucohydrolase, EC 3.2.1.86
   H2O + Arbutin-6P ⇌ D-glucose-6-phosphate + Quinol  (cytosol)
   Genes: AAT16_RS02140

4. Amylomaltase (maltohexaose), EC 2.4.1.25
   Maltose + Maltohexaose ⇌ D-Glucose + Maltoheptaose  (cytosol)
   Genes: AAT16_RS01760

Subsystem: Alternate Carbon Metabolism